Alanine and aspartate metabolism in Streptococcus agalactiae GB00013
Subsystem of AGORA2 Streptococcus agalactiae GB00013, a genome-scale metabolic model of Streptococcus agalactiae GB00013, version 2.01. It holds 8 reactions and 8 genes.

- L-alanine <=> D-alanine in the cytosol. Alanine Racemase (EC 5.1.1.1), encoded by 1154894.3.1812.peg. Rhea 20252; KEGG R00401; MetaNetX MNXR95693.
- 2 D-alanine + ATP => ADP + D-Alanyl-D-alanine + H+ + phosphate in the cytosol. D-alanine--D-alanine ligase (EC 6.3.2.4), no gene assigned. MetaNetX MNXR614.
- N-acetyl-L-aspartate(2-) + H2O => Acetate + L-aspartate in the cytosol. N-Acetyl-L-Aspartate Amidohydrolase (EC 3.5.1.15), encoded by SAG0303_RS111890. MetaNetX MNXR101806.
- L-aspartate + ATP + L-citrulline <=> AMP + N(omega)-(L-Arginino)succinate + H+ + Diphosphate in the cytosol. argininosuccinate synthase, reversible (EC 6.3.4.5), encoded by 1154894.3.1000_23.peg. MetaNetX MNXR783.
- N(omega)-(L-Arginino)succinate <=> L-arginine + Fumarate in the cytosol. Argininosuccinate Lyase (EC 4.3.2.1), encoded by 1154894.3.1176_25.peg or 1154894.3.999_26.peg. Rhea 24023; KEGG R01086; MetaNetX MNXR95948.
- L-aspartate + ATP + Ammonium => AMP + L-asparagine + H+ + Diphosphate in the cytosol. asparagine synthetase (EC 6.3.1.1), encoded by 1154894.3.231.peg. MetaNetX MNXR81756.
- L-asparagine + H2O => L-aspartate + Ammonium in the cytosol. L-Asparagine Amidohydrolase / Cyanoamino Acid Metabolism / Nitrogen Metabolism Ec:3.5.1.1 Ec:3.5.1.38, encoded by 1154894.3.1807_15.peg. MetaNetX MNXR81754.
- 2-Oxoglutarate + L-aspartate <=> L-glutamate + Oxaloacetate in the cytosol. Aspartate Transaminase (EC 2.6.1.1), encoded by 1154894.3.306.peg. Rhea 21827; KEGG R00355; MetaNetX MNXR96079.